modelKMX_Humantransferin (edkerk/pcSecYeastSpecies): Reactions with no subsystem (part 15 of 106)
Organism: an organism or community that the file does not name
17128 reactions and 738 genes.

2770. CTP:phosphatidate cytidyltransferase
   H+ + CTP + phosphatidate => CDP-diacylglycerol + diphosphate  (mitochondrion)
   Genes: KLMA_60275

2771. CDP-diacylglycerol:sn-glycerol-3-phosphate 3-phosphatidyltransferase
   CDP-diacylglycerol + glycerol 3-phosphate => H+ + CMP + phosphatidylglycerophosphate  (mitochondrion)
   Genes: KLMA_10439

2772. Phosphatidylglycerophosphate phosphohydrolase
   H2O + phosphatidylglycerophosphate => phosphate + phosphatidylglycerol  (mitochondrion)
   Genes: KLMA_60091

2773. 2 phosphatidylglycerol[m]<=>cardiolipin[m]+glycerol[m]
   2 phosphatidylglycerol => cardiolipin + glycerol  (mitochondrion)
   Genes: KLMA_60515

2774. 2 phosphatidylglycerol[m]<=>cardiolipin[m]+glycerol[m]
   cardiolipin + glycerol => 2 phosphatidylglycerol  (mitochondrion)
   Genes: KLMA_60515

2775. cardiolipin acylhydrolase
   H2O + cardiolipin => fatty acid + monolysocardiolipin  (mitochondrion)
   Genes: KLMA_30089

2776. cardiolipin acylhydrolase
   fatty acid + monolysocardiolipin => H2O + cardiolipin  (mitochondrion)
   Genes: KLMA_30089

2777. L-2-Lysophosphatidylethanolamine aldehydohydrolase
   H2O + 2-acyl-sn-glycero-3-phosphoethanolamine => fatty acid + sn-glycero-3-phosphoethanolamine  (cytoplasm)
   Genes: KLMA_50177

2778. L-2-Lysophosphatidylethanolamine aldehydohydrolase
   H2O + 2-acyl-sn-glycero-3-phosphoethanolamine => fatty acid + sn-glycero-3-phosphoethanolamine  (cytoplasm)
   Genes: KLMA_10260

2779. L-2-Lysophosphatidylethanolamine aldehydohydrolase
   H2O + 2-acyl-sn-glycero-3-phosphoethanolamine => fatty acid + sn-glycero-3-phosphoethanolamine  (cytoplasm)
   Genes: KLMA_30152

2780. beta-D-Galactosyl-1,4-beta-D-glucosylceramide galactohydrolase
   H2O + beta-D-galactosyl-(1->4)-beta-D-glucosyl-(1<->1)-ceramide => D-galactose + beta-D-glucosyl-(1<->1)-ceramide  (cytoplasm)
   Genes: KLMA_30009

2781. Sulfatide sulfohydrolase;
   H2O + sulfatide => H+ + sulphate + galactosylceramide  (cytoplasm)
   Genes: KLMA_60006

2782. Sulfatide sulfohydrolase;
   H2O + sulfatide => H+ + sulphate + galactosylceramide  (cytoplasm)
   Genes: KLMA_80180

2783. 3-sn-phosphatidate phosphohydrolase
   H2O + ceramide 1-phosphate => phosphate + N-acylsphingosine  (cytoplasm)
   Genes: KLMA_30412

2784. N-Acylsphingosine amidohydrolase
   H2O + N-acylsphingosine => fatty acid + sphingosine  (cytoplasm)
   Genes: KLMA_10782

2785. ATP:sphingosine 1-phosphotransferase;
   ATP + sphingosine => H+ + ADP + sphingosine 1-phosphate  (cytoplasm)
   Genes: KLMA_40194

2786. sphingosine-1-phosphate palmitaldehyde-lyase (phosphoethanolamine-forming)
   H+ + sphingosine 1-phosphate => O-phosphoethanolamine + hexadecenal  (cytoplasm)
   Genes: KLMA_30426

2787. 3-sn-phosphatidate phosphohydrolase
   H2O + sphingosine 1-phosphate => phosphate + sphingosine  (cytoplasm)
   Genes: KLMA_30412

2788. 3-sn-phosphatidate phosphohydrolase
   H2O + sphingosine 1-phosphate => phosphate + sphingosine  (cytoplasm)
   Genes: KLMA_10078

2789. 3-sn-phosphatidate phosphohydrolase
   H2O + sphingosine 1-phosphate => phosphate + sphingosine  (cytoplasm)
   Genes: KLMA_20679

2790. 3-sn-phosphatidate phosphohydrolase
   H2O + ceramide 1-phosphate => phosphate + N-acylsphingosine  (cytoplasm)
   Genes: KLMA_10078

2791. 3-sn-phosphatidate phosphohydrolase
   H2O + ceramide 1-phosphate => phosphate + N-acylsphingosine  (cytoplasm)
   Genes: KLMA_20679

2792. H+[c]+NADPH[c]+trans-octadec-2-enoyl-CoA[c]=>NADP(+)[c]+stearoyl-CoA[c]
   H+ + NADPH + trans-octadec-2-enoyl-CoA => NADP(+) + stearoyl-CoA  (cytoplasm)
   Genes: KLMA_10196

2793. ATP phosphohydrolase
   ATP + H2O => H+ + ADP + phosphate  (cytoplasm)
   Genes: KLMA_30300

2794. ATP phosphohydrolase
   ATP + H2O => H+ + ADP + phosphate  (cytoplasm)
   Genes: KLMA_20408

2795. ATP phosphohydrolase
   ATP + H2O => H+ + ADP + phosphate  (cytoplasm)
   Genes: KLMA_60284

2796. ATP phosphohydrolase
   ATP + H2O => H+ + ADP + phosphate  (cytoplasm)
   Genes: KLMA_10772

2797. ATP phosphohydrolase
   ATP + H2O => H+ + ADP + phosphate  (cytoplasm)
   Genes: KLMA_50113

2798. ATP phosphohydrolase
   ATP + H2O => H+ + ADP + phosphate  (cytoplasm)
   Genes: KLMA_50295

2799. ATP phosphohydrolase
   ATP + H2O => H+ + ADP + phosphate  (cytoplasm)
   Genes: KLMA_50381

2800. ATP phosphohydrolase
   H2O + ATP => H+ + ADP + phosphate  (mitochondrion)
   Genes: KLMA_10772

2801. ATP phosphohydrolase
   H2O + ATP => H+ + ADP + phosphate  (mitochondrion)
   Genes: KLMA_50113

2802. ATP diphosphate-lyase (cyclizing; 3',5'-cyclic-AMP-forming)
   ATP => diphosphate + 3,5-cyclic AMP  (cytoplasm)
   Genes: KLMA_30227

2803. adenosine 3',5'-phosphate 5'-nucleotidohydrolase
   H2O + 3,5-cyclic AMP => H+ + AMP  (cytoplasm)
   Genes: KLMA_60406

2804. adenosine 3',5'-phosphate 5'-nucleotidohydrolase
   H2O + 3,5-cyclic AMP => H+ + AMP  (cytoplasm)
   Genes: KLMA_30588

2805. ADP phosphohydrolase
   ADP + H2O => H+ + AMP + phosphate  (cytoplasm)
   Genes: KLMA_50381

2806. ADP:ATP adenylyltransferase
   H+ + ADP + ATP => phosphate + P(1),P(4)-bis(5-adenosyl) tetraphosphate  (cytoplasm)
   Genes: KLMA_10035

2807. ATP:AMP phosphotransferase
   ATP + AMP => 2 ADP  (cytoplasm)
   Genes: KLMA_20165

2808. ATP:AMP phosphotransferase
   ATP + AMP => 2 ADP  (cytoplasm)
   Genes: KLMA_30292

2809. AMP aminohydrolase
   H+ + AMP + H2O => ammonium + IMP  (cytoplasm)
   Genes: KLMA_70014

2810. Adenosine 5'-monophosphate phosphohydrolase
   AMP + H2O => phosphate + adenosine  (cytoplasm)
   Genes: KLMA_30643

2811. Adenosine 5'-monophosphate phosphohydrolase
   AMP + H2O => phosphate + adenosine  (cytoplasm)
   Genes: KLMA_30679

2812. AMP:diphosphate phospho-D-ribosyltransferase
   AMP + diphosphate => PRPP + adenine  (cytoplasm)
   Genes: KLMA_40587

2813. AMP:diphosphate phospho-D-ribosyltransferase
   AMP + diphosphate => PRPP + adenine  (cytoplasm)
   Genes: KLMA_10294

2814. AMP:diphosphate phospho-D-ribosyltransferase
   AMP + diphosphate => PRPP + adenine  (cytoplasm)
   Genes: KLMA_40502

2815. GDP phosphohydrolase
   H2O + GDP => H+ + phosphate + GMP  (cytoplasm)
   Genes: KLMA_30281

2816. GDP phosphohydrolase
   H2O + GDP => H+ + phosphate + GMP  (cytoplasm)
   Genes: KLMA_50381

2817. ATP:GDP phosphotransferase
   H+ + ATP + GDP => ADP + GTP  (cytoplasm)
   Genes: KLMA_10663

2818. ATP:GDP phosphotransferase
   ADP + GTP => H+ + ATP + GDP  (cytoplasm)
   Genes: KLMA_10663

2819. GTP phosphohydrolase
   H2O + GTP => 2 H+ + phosphate + GDP  (cytoplasm)
   Genes: KLMA_20110

2820. GTP phosphohydrolase
   H2O + GTP => 2 H+ + phosphate + GDP  (cytoplasm)
   Genes: KLMA_10794

2821. GTP phosphohydrolase
   H2O + GTP => 2 H+ + phosphate + GDP  (cytoplasm)
   Genes: KLMA_30595

2822. GTP phosphohydrolase
   H2O + GTP => 2 H+ + phosphate + GDP  (cytoplasm)
   Genes: KLMA_10222

2823. GTP phosphohydrolase
   H2O + GTP => 2 H+ + phosphate + GDP  (cytoplasm)
   Genes: KLMA_20808

2824. GTP phosphohydrolase
   H2O + GTP => 2 H+ + phosphate + GDP  (cytoplasm)
   Genes: KLMA_80208

2825. GTP phosphohydrolase
   H2O + GTP => 2 H+ + phosphate + GDP  (cytoplasm)
   Genes: KLMA_40556

2826. GTP phosphohydrolase
   H2O + GTP => 2 H+ + phosphate + GDP  (cytoplasm)
   Genes: KLMA_30071

2827. GTP phosphohydrolase
   H2O + GTP => 2 H+ + phosphate + GDP  (cytoplasm)
   Genes: KLMA_50381

2828. GTP diphosphohydrolase (diphosphate-forming);
   H2O + GTP => 2 H+ + diphosphate + GMP  (cytoplasm)
   Genes: KLMA_30281

2829. GTP diphosphohydrolase (diphosphate-forming);
   H2O + GTP => 2 H+ + diphosphate + GMP  (cytoplasm)
   Genes: KLMA_30042

2830. GTP diphosphohydrolase (diphosphate-forming);
   H2O + GTP => 2 H+ + diphosphate + GMP  (cytoplasm)
   Genes: KLMA_50381

2831. GTP diphosphate-lyase (cyclizing; 3',5'-cyclic-GMP-forming)
   GTP => H+ + diphosphate + 3,5-cyclic GMP  (cytoplasm)
   Genes: KLMA_30227

2832. Guanosine 3',5'-cyclic phosphate 5'-nucleotidohydrolase
   H2O + 3,5-cyclic GMP => H+ + GMP  (cytoplasm)
   Genes: KLMA_60406

2833. Guanosine 3',5'-cyclic phosphate 5'-nucleotidohydrolase
   H2O + 3,5-cyclic GMP => H+ + GMP  (cytoplasm)
   Genes: KLMA_30588

2834. ITP phosphohydrolase
   H2O + ITP => H+ + phosphate + IDP  (cytoplasm)
   Genes: KLMA_50381

2835. Inosine 5'-triphosphate pyrophosphohydrolase
   H2O + ITP => H+ + diphosphate + IMP  (cytoplasm)
   Genes: KLMA_30281

2836. Inosine 5'-triphosphate pyrophosphohydrolase
   H2O + ITP => H+ + diphosphate + IMP  (cytoplasm)
   Genes: KLMA_30042

2837. Inosine 5'-triphosphate pyrophosphohydrolase
   H2O + ITP => H+ + diphosphate + IMP  (cytoplasm)
   Genes: KLMA_50381

2838. Urate:oxygen oxidoreductase
   H2O + oxygen + urate => hydrogen peroxide + 5-hydroxyisourate  (cytoplasm)
   Genes: KLMA_20057

2839. 5-hydroxyisourate amidohydrolase
   H2O + 5-hydroxyisourate => 5-hydroxy-2-oxo-4-ureido-2,5-dihydro-1H-imidazole-5-carboxylate  (cytoplasm)
   Genes: KLMA_60206

2840. 5-hydroxyisourate amidohydrolase
   5-hydroxy-2-oxo-4-ureido-2,5-dihydro-1H-imidazole-5-carboxylate => H2O + 5-hydroxyisourate  (cytoplasm)
   Genes: KLMA_60206

2841. XTP pyrophosphohydrolase
   H2O + XTP => H+ + diphosphate + xanthosine-5-phosphate  (cytoplasm)
   Genes: KLMA_30281

2842. XTP pyrophosphohydrolase
   H2O + XTP => H+ + diphosphate + xanthosine-5-phosphate  (cytoplasm)
   Genes: KLMA_30042

2843. XTP pyrophosphohydrolase
   H2O + XTP => H+ + diphosphate + xanthosine-5-phosphate  (cytoplasm)
   Genes: KLMA_50381

2844. guanosine 3'-diphosphate 5'-triphosphate 5'-phosphohydrolase
   H2O + guanosine 3-diphosphate 5-triphosphate => H+ + phosphate + guanosine 3,5-bis(diphosphate)  (cytoplasm)
   Genes: KLMA_40488

2845. 2'-Deoxyinosine-5'-triphosphate pyrophosphohydrolase
   H2O + dITP => H+ + diphosphate + 2'-deoxyinosine 5-phosphate  (cytoplasm)
   Genes: KLMA_30281

2846. 2'-Deoxyinosine-5'-triphosphate pyrophosphohydrolase
   H2O + dITP => H+ + diphosphate + 2'-deoxyinosine 5-phosphate  (cytoplasm)
   Genes: KLMA_30042

2847. 2'-Deoxyinosine-5'-triphosphate pyrophosphohydrolase
   H2O + dITP => H+ + diphosphate + 2'-deoxyinosine 5-phosphate  (cytoplasm)
   Genes: KLMA_50381

2848. 5,6-Dihydrothymine amidohydrolase
   H2O + 5,6-dihydrothymine => 3-ureidoisobutyrate  (cytoplasm)
   Genes: KLMA_60002

2849. 5,6-Dihydrouracil amidohydrolase
   H2O + 5,6-dihydrouracil => 3-ureidopropionate  (cytoplasm)
   Genes: KLMA_60002

2850. UDP phosphohydrolase
   H2O + UDP => H+ + phosphate + UMP  (cytoplasm)
   Genes: KLMA_30281

2851. UDP phosphohydrolase
   H2O + UDP => H+ + phosphate + UMP  (cytoplasm)
   Genes: KLMA_50381

2852. ATP:UDP phosphotransferase
   ATP + UDP => ADP + UTP  (cytoplasm)
   Genes: KLMA_10663

2853. ATP:UDP phosphotransferase
   ATP + UDP => ADP + UTP  (mitochondrion)
   Genes: KLMA_10663

2854. ATP:UDP phosphotransferase
   ADP + UTP => ATP + UDP  (mitochondrion)
   Genes: KLMA_10663

2855. ATP:UMP phosphotransferase
   ATP + UMP => ADP + UDP  (mitochondrion)
   Genes: KLMA_40365

2856. Cytidine-5'-monophosphate phosphohydrolase
   H2O + CMP => phosphate + cytidine  (cytoplasm)
   Genes: KLMA_30643

2857. ATP:cytidine 5'-phosphotransferase
   ATP + cytidine => H+ + ADP + CMP  (cytoplasm)
   Genes: KLMA_50229

2858. ATP:cytidine 5'-phosphotransferase
   ATP + cytidine => H+ + ADP + CMP  (cytoplasm)
   Genes: KLMA_60464

2859. GTP:cytidine 5'-phosphotransferase
   GTP + cytidine => 2 H+ + GDP + CMP  (cytoplasm)
   Genes: KLMA_50229

2860. GTP:cytidine 5'-phosphotransferase
   GTP + cytidine => 2 H+ + GDP + CMP  (cytoplasm)
   Genes: KLMA_60464

2861. ITP:cytidine 5'-phosphotransferase
   ITP + cytidine => H+ + CMP + IDP  (cytoplasm)
   Genes: KLMA_50229

2862. ITP:cytidine 5'-phosphotransferase
   ITP + cytidine => H+ + CMP + IDP  (cytoplasm)
   Genes: KLMA_60464

2863. Cytidine aminohydrolase
   H+ + H2O + cytidine => ammonium + uridine  (cytoplasm)
   Genes: KLMA_50565

2864. Cytidine-5'-monophosphate phosphohydrolase
   H2O + CMP => phosphate + cytidine  (cytoplasm)
   Genes: KLMA_30679

2865. Cytosine aminohydrolase
   H+ + H2O + cytosine => ammonium + uracil  (cytoplasm)
   Genes: KLMA_80334

2866. NADPH:oxidized-thioredoxin oxidoreductase
   H+ + NADPH + TRX1 disulphide => NADP(+) + TRX1  (mitochondrion)
   Genes: KLMA_20243 and KLMA_10787

2867. ATP:dTDP phosphotransferase
   H+ + ATP + dTDP => ADP + dTTP  (mitochondrion)
   Genes: KLMA_10663

2868. Succinate-semialdehyde:NAD+ oxidoreductase
   H2O + NAD + succinic semialdehyde => 2 H+ + NADH + succinate  (mitochondrion)
   Genes: KLMA_30136

2869. Succinate-semialdehyde:NAD+ oxidoreductase
   H2O + NAD + succinic semialdehyde => 2 H+ + NADH + succinate  (mitochondrion)
   Genes: KLMA_60125

2870. dihydrolipoylprotein:NAD+ oxidoreductase
   NAD + dihydrolipoylprotein => H+ + NADH + lipoylprotein  (mitochondrion)
   Genes: KLMA_60420

2871. L-threonine ammonia-lyase (2-oxobutanoate-forming)
   L-threonine => ammonium + 2-oxobutanoate  (mitochondrion)
   Genes: KLMA_50297

2872. (2R,3S)-3-methylmalate:NAD+ oxidoreductase
   CO2 + NADH + 2-oxobutanoate => NAD + D-erythro-3-methylmalate  (mitochondrion)
   Genes: KLMA_20483

2873. L-Cystine L-Cysteine-lyase (deaminating)
   H2O + L-cystine => pyruvate + ammonium + thiocysteine  (cytoplasm)
   Genes: KLMA_20354

2874. L-Cystine L-Cysteine-lyase (deaminating)
   H2O + L-cystine => pyruvate + ammonium + thiocysteine  (cytoplasm)
   Genes: KLMA_80406

2875. L-Cystine L-Cysteine-lyase (deaminating)
   H2O + L-cystine => pyruvate + ammonium + thiocysteine  (cytoplasm)
   Genes: KLMA_30325

2876. Agmatine amidinohydrolase
   2 H+ + H2O + agmatine => urea + putrescine  (cytoplasm)
   Genes: KLMA_40359

2877. Agmatine amidinohydrolase
   2 H+ + H2O + agmatine => urea + putrescine  (cytoplasm)
   Genes: KLMA_60553

2878. D-Proline:oxygen oxidoreductase
   oxygen + D-proline => hydrogen peroxide + 1-pyrroline-2-carboxylate  (cytoplasm)
   Genes: KLMA_10437

2879. D-Proline:oxygen oxidoreductase
   oxygen + D-proline => hydrogen peroxide + 1-pyrroline-2-carboxylate  (cytoplasm)
   Genes: KLMA_20774

2880. D-Proline:oxygen oxidoreductase
   oxygen + D-proline => hydrogen peroxide + 1-pyrroline-2-carboxylate  (cytoplasm)
   Genes: KLMA_30640

2881. 4-Guanidinobutanamide amidohydrolase
   H2O + 4-guanidinobutanamide => ammonium + 4-guanidinobutanoic acid  (cytoplasm)
   Genes: KLMA_50328

2882. 4-Guanidinobutanamide amidohydrolase
   H2O + 4-guanidinobutanamide => ammonium + 4-guanidinobutanoic acid  (cytoplasm)
   Genes: KLMA_20827

2883. 4-Guanidinobutanamide amidohydrolase
   H2O + 4-guanidinobutanamide => ammonium + 4-guanidinobutanoic acid  (cytoplasm)
   Genes: KLMA_20834

2884. 4-Guanidinobutanamide amidohydrolase
   H2O + 4-guanidinobutanamide => ammonium + 4-guanidinobutanoic acid  (cytoplasm)
   Genes: KLMA_80318

2885. 1H-Imidazole-4-ethanamine:oxygen oxidoreductase (deaminating) (copper-containing)
   H+ + H2O + oxygen + histamine => hydrogen peroxide + ammonium + imidazole-4-acetaldehyde  (cytoplasm)
   Genes: KLMA_60327

2886. 2-phenylacetamide amidohydrolase
   H2O + 2-phenylacetamide => ammonium + phenylacetic acid  (cytoplasm)
   Genes: KLMA_50328

2887. 2-phenylacetamide amidohydrolase
   H2O + 2-phenylacetamide => ammonium + phenylacetic acid  (cytoplasm)
   Genes: KLMA_20827

2888. 2-phenylacetamide amidohydrolase
   H2O + 2-phenylacetamide => ammonium + phenylacetic acid  (cytoplasm)
   Genes: KLMA_20834

2889. 2-phenylacetamide amidohydrolase
   H2O + 2-phenylacetamide => ammonium + phenylacetic acid  (cytoplasm)
   Genes: KLMA_80318

2890. Indole-3-acetamide amidohydrolase
   H2O + (indol-3-yl)acetamide => ammonium + indole-3-acetate  (cytoplasm)
   Genes: KLMA_50328

2891. Indole-3-acetamide amidohydrolase
   H2O + (indol-3-yl)acetamide => ammonium + indole-3-acetate  (cytoplasm)
   Genes: KLMA_20827

2892. Indole-3-acetamide amidohydrolase
   H2O + (indol-3-yl)acetamide => ammonium + indole-3-acetate  (cytoplasm)
   Genes: KLMA_20834

2893. Indole-3-acetamide amidohydrolase
   H2O + (indol-3-yl)acetamide => ammonium + indole-3-acetate  (cytoplasm)
   Genes: KLMA_80318

2894. substrate,reduced-flaboprotein:oxygen oxidoreductase (RH-hydroxylating or -epoxidizing)
   oxygen + melatonin + reduced flavoprotein => H2O + 6-hydroxymelatonin + oxidized flavoprotein  (cytoplasm)
   Genes: KLMA_10298

2895. gamma-Amino-gamma-cyanobutanoate aminohydrolase
   H+ + 2 H2O + gamma-amino-gamma-cyanobutanoate => ammonium + DL-glutamate  (cytoplasm)
   Genes: KLMA_60032

2896. gamma-Amino-gamma-cyanobutanoate aminohydrolase
   H+ + 2 H2O + gamma-amino-gamma-cyanobutanoate => ammonium + DL-glutamate  (cytoplasm)
   Genes: KLMA_30641

2897. D-Ornithine:oxygen oxidoreductase (deaminating)
   H2O + oxygen + D-ornithine => hydrogen peroxide + ammonium + 5-amino-2-oxopentanoic acid  (cytoplasm)
   Genes: KLMA_10437

2898. D-Ornithine:oxygen oxidoreductase (deaminating)
   H2O + oxygen + D-ornithine => hydrogen peroxide + ammonium + 5-amino-2-oxopentanoic acid  (cytoplasm)
   Genes: KLMA_20774

2899. D-Ornithine:oxygen oxidoreductase (deaminating)
   H2O + oxygen + D-ornithine => hydrogen peroxide + ammonium + 5-amino-2-oxopentanoic acid  (cytoplasm)
   Genes: KLMA_30640

2900. D-Arginine:oxygen oxidoreductase (deaminating)
   H+ + H2O + oxygen + D-arginine => hydrogen peroxide + ammonium + 5-guanidino-2-oxopentanoate  (cytoplasm)
   Genes: KLMA_10437

2901. D-Arginine:oxygen oxidoreductase (deaminating)
   H+ + H2O + oxygen + D-arginine => hydrogen peroxide + ammonium + 5-guanidino-2-oxopentanoate  (cytoplasm)
   Genes: KLMA_20774

2902. D-Arginine:oxygen oxidoreductase (deaminating)
   H+ + H2O + oxygen + D-arginine => hydrogen peroxide + ammonium + 5-guanidino-2-oxopentanoate  (cytoplasm)
   Genes: KLMA_30640

2903. 5-oxo-L-proline amidohydrolase (ATP-hydrolysing)
   ATP + 2 H2O + 5-oxoproline => 2 H+ + ADP + phosphate + L-glutamate  (cytoplasm)
   Genes: KLMA_10012

2904. 5-oxo-L-proline amidohydrolase (ATP-hydrolysing)
   ATP + 2 H2O + 5-oxoproline => 2 H+ + ADP + phosphate + L-glutamate  (cytoplasm)
   Genes: KLMA_40007

2905. 5-oxo-L-proline amidohydrolase (ATP-hydrolysing)
   ATP + 2 H2O + 5-oxoproline => 2 H+ + ADP + phosphate + L-glutamate  (cytoplasm)
   Genes: KLMA_40018

2906. CTP:dolichol O-phosphotransferase
   CTP[endoplasmic reticulum] + dolichol[endoplasmic reticulum] => H+[endoplasmic reticulum] + dolichyl phosphate[endoplasmic reticulum] + CDP[endoplasmic reticulum]
   Genes: KLMA_60419

2907. UDPglucose:dolichyl-phosphate beta-D-glucosyltransferase
   dolichyl phosphate[endoplasmic reticulum] + UDP-D-glucose[endoplasmic reticulum] => dolichyl beta-D-glucosyl phosphate[endoplasmic reticulum] + UDP[endoplasmic reticulum]
   Genes: KLMA_70223

2908. G00141[r]+phosphatidylethanolamine[r]=>diglyceride[r]+G00151[r]
   G00141[endoplasmic reticulum] + phosphatidylethanolamine[endoplasmic reticulum] => diglyceride[endoplasmic reticulum] + G00151[endoplasmic reticulum]
   Genes: KLMA_50071

2909. 6-O-[alpha-D-mannosyl-(1->4)-alpha-D-glucosaminyl]-O-acyl-1-phosphatidyl-1D-myo-inositol[r]+phosphatidylethanolamine[r]=>6-O-{2-O-[(2-aminoethyl)phosphoryl]-alpha-D-mannosyl-(1->4)-alpha-D-glucosaminyl}-O-acyl-1-phosphatidyl-1D-myo-inositol[r]+diglyceride[r]
   phosphatidylethanolamine[endoplasmic reticulum] + 6-O-[alpha-D-mannosyl-(1->4)-alpha-D-glucosaminyl]-O-acyl-1-phosphatidyl-1D-myo-inositol[endoplasmic reticulum] => 6-O-{2-O-[(2-aminoethyl)phosphoryl]-alpha-D-mannosyl-(1->4)-alpha-D-glucosaminyl}-O-acyl-1-phosphatidyl-1D-myo-inositol[endoplasmic reticulum] + diglyceride[endoplasmic reticulum]
   Genes: KLMA_50250

2910. 6-O-{2-O-[(2-aminoethyl)phosphoryl]-alpha-D-mannosyl-(1->4)-alpha-D-glucosaminyl}-O-acyl-1-phosphatidyl-1D-myo-inositol[r]+G10617[r]=>6-O-{alpha-D-mannosyl-(1->6)-2-O-[(2-aminoethyl)phosphoryl]-alpha-D-mannosyl-(1->4)-alpha-D-glucosaminyl}-O-acyl-1-phosphatidyl-1D-myo-inositol[r]+G10622[r]
   G10617[endoplasmic reticulum] + 6-O-{2-O-[(2-aminoethyl)phosphoryl]-alpha-D-mannosyl-(1->4)-alpha-D-glucosaminyl}-O-acyl-1-phosphatidyl-1D-myo-inositol[endoplasmic reticulum] => G10622[endoplasmic reticulum] + 6-O-{alpha-D-mannosyl-(1->6)-2-O-[(2-aminoethyl)phosphoryl]-alpha-D-mannosyl-(1->4)-alpha-D-glucosaminyl}-O-acyl-1-phosphatidyl-1D-myo-inositol[endoplasmic reticulum]
   Genes: KLMA_60113

2911. 6-O-{alpha-D-mannosyl-(1->6)-2-O-[(2-aminoethyl)phosphoryl]-alpha-D-mannosyl-(1->4)-alpha-D-glucosaminyl}-O-acyl-1-phosphatidyl-1D-myo-inositol[r]+G10617[r]=>6-O-{alpha-D-mannosyl-(1->2)-alpha-D-mannosyl-(1->6)-2-O-[(2-aminoethyl)phosphoryl]-alpha-D-mannosyl-(1->4)-alpha-D-glucosaminyl}-O-acyl-1-phosphatidyl-1D-myo-inositol[r]+G10622[r]
   G10617[endoplasmic reticulum] + 6-O-{alpha-D-mannosyl-(1->6)-2-O-[(2-aminoethyl)phosphoryl]-alpha-D-mannosyl-(1->4)-alpha-D-glucosaminyl}-O-acyl-1-phosphatidyl-1D-myo-inositol[endoplasmic reticulum] => G10622[endoplasmic reticulum] + 6-O-{alpha-D-mannosyl-(1->2)-alpha-D-mannosyl-(1->6)-2-O-[(2-aminoethyl)phosphoryl]-alpha-D-mannosyl-(1->4)-alpha-D-glucosaminyl}-O-acyl-1-phosphatidyl-1D-myo-inositol[endoplasmic reticulum]
   Genes: KLMA_60009

2912. 6-O-{alpha-D-mannosyl-(1->2)-alpha-D-mannosyl-(1->6)-2-O-[(2-aminoethyl)phosphoryl]-alpha-D-mannosyl-(1->4)-alpha-D-glucosaminyl}-O-acyl-1-phosphatidyl-1D-myo-inositol[r]+G10617[r]=>G00140[r]+G10622[r]
   G10617[endoplasmic reticulum] + 6-O-{alpha-D-mannosyl-(1->2)-alpha-D-mannosyl-(1->6)-2-O-[(2-aminoethyl)phosphoryl]-alpha-D-mannosyl-(1->4)-alpha-D-glucosaminyl}-O-acyl-1-phosphatidyl-1D-myo-inositol[endoplasmic reticulum] => G10622[endoplasmic reticulum] + G00140[endoplasmic reticulum]
   Genes: KLMA_10289

2913. G00006[r]+G10617[r]<=>G10595[r]+G10622[r]
   G10595[endoplasmic reticulum] + G10622[endoplasmic reticulum] => G00006[endoplasmic reticulum] + G10617[endoplasmic reticulum]
   Genes: KLMA_80379

2914. G00006[r]+G10617[r]<=>G10595[r]+G10622[r]
   G00006[endoplasmic reticulum] + G10617[endoplasmic reticulum] => G10595[endoplasmic reticulum] + G10622[endoplasmic reticulum]
   Genes: KLMA_80379

2915. G10595[r]+G10617[r]<=>G10596[r]+G10622[r]
   G10595[endoplasmic reticulum] + G10617[endoplasmic reticulum] => G10622[endoplasmic reticulum] + G10596[endoplasmic reticulum]
   Genes: KLMA_50609

2916. G10595[r]+G10617[r]<=>G10596[r]+G10622[r]
   G10622[endoplasmic reticulum] + G10596[endoplasmic reticulum] => G10595[endoplasmic reticulum] + G10617[endoplasmic reticulum]
   Genes: KLMA_50609

2917. G10596[r]+G10617[r]<=>G10597[r]+G10622[r]
   G10617[endoplasmic reticulum] + G10596[endoplasmic reticulum] => G10622[endoplasmic reticulum] + G10597[endoplasmic reticulum]
   Genes: KLMA_70199

2918. G10596[r]+G10617[r]<=>G10597[r]+G10622[r]
   G10622[endoplasmic reticulum] + G10597[endoplasmic reticulum] => G10617[endoplasmic reticulum] + G10596[endoplasmic reticulum]
   Genes: KLMA_70199

2919. G10597[r]+G10617[r]<=>G00007[r]+G10622[r]
   G10617[endoplasmic reticulum] + G10597[endoplasmic reticulum] => G10622[endoplasmic reticulum] + G00007[endoplasmic reticulum]
   Genes: KLMA_50609

2920. G10597[r]+G10617[r]<=>G00007[r]+G10622[r]
   G10622[endoplasmic reticulum] + G00007[endoplasmic reticulum] => G10617[endoplasmic reticulum] + G10597[endoplasmic reticulum]
   Genes: KLMA_50609

2921. G10598[r]+G10618[r]<=>G10599[r]+G10622[r]
   G10622[endoplasmic reticulum] + G10599[endoplasmic reticulum] => G10598[endoplasmic reticulum] + G10618[endoplasmic reticulum]
   Genes: KLMA_30269

2922. G10598[r]+G10618[r]<=>G10599[r]+G10622[r]
   G10598[endoplasmic reticulum] + G10618[endoplasmic reticulum] => G10622[endoplasmic reticulum] + G10599[endoplasmic reticulum]
   Genes: KLMA_30269

2923. G10599[r]+G10618[r]<=>G00008[r]+G10622[r]
   G10599[endoplasmic reticulum] + G10618[endoplasmic reticulum] => G00008[endoplasmic reticulum] + G10622[endoplasmic reticulum]
   Genes: KLMA_60055

2924. G00008[r]+protein asparagine[r]<=>dolichyl diphosphate[r]+G00009[r]
   G00008[endoplasmic reticulum] + protein asparagine[endoplasmic reticulum] => dolichyl diphosphate[endoplasmic reticulum] + G00009[endoplasmic reticulum]
   Genes: KLMA_30378

2925. G00008[r]+protein asparagine[r]<=>dolichyl diphosphate[r]+G00009[r]
   dolichyl diphosphate[endoplasmic reticulum] + G00009[endoplasmic reticulum] => G00008[endoplasmic reticulum] + protein asparagine[endoplasmic reticulum]
   Genes: KLMA_30378

2926. G10599[r]+G10618[r]<=>G00008[r]+G10622[r]
   G00008[endoplasmic reticulum] + G10622[endoplasmic reticulum] => G10599[endoplasmic reticulum] + G10618[endoplasmic reticulum]
   Genes: KLMA_60055

2927. ATP:thiamine diphosphotransferase
   H+ + ATP + thiamine => TDP + AMP  (cytoplasm)
   Genes: KLMA_40487

2928. ATP:thiamine diphosphotransferase
   H+ + ATP + thiamine => TDP + AMP  (cytoplasm)
   Genes: KLMA_20566

2929. ATP:4-amino-5-hydroxymethyl-2-methylpyrimidine 5-phosphotransferase
   ATP + 4-amino-5-hydroxymethyl-2-methylpyrimidine => H+ + ADP + 4-amino-2-methyl-5-phosphomethylpyrimidine  (cytoplasm)
   Genes: KLMA_30047

2930. ATP:4-amino-2-methyl-5-phosphomethylpyrimidine phosphotransferase
   ATP + 4-amino-2-methyl-5-phosphomethylpyrimidine => ADP + 4-amino-2-methyl-5-diphosphomethylpyrimidine  (cytoplasm)
   Genes: KLMA_30047

2931. 2-methyl-4-amino-5-hydroxymethylpyrimidine-diphosphate:4-methyl-5-(2-phosphoethyl)-thiazole 2-methyl-4-aminopyridine-5-methenyltransferase
   3 H+ + 4-amino-2-methyl-5-diphosphomethylpyrimidine + 4-methyl-5-(2-phosphonooxyethyl)thiazole => diphosphate + TMP  (cytoplasm)
   Genes: KLMA_40552

2932. ATP:4-methyl-5-(2-hydroxyethyl)-thiazole 2-phosphotransferase
   ATP + 5-(2-hydroxyethyl)-4-methylthiazole => H+ + ADP + 4-methyl-5-(2-phosphonooxyethyl)thiazole  (cytoplasm)
   Genes: KLMA_40552

2933. FAD nucleotidohydrolase
   H2O + FAD => 2 H+ + AMP + FMN  (cytoplasm)
   Genes: KLMA_10559

2934. GTP 7,8-8,9-dihydrolase (diphosphate-forming)
   3 H2O + GTP => 3 H+ + diphosphate + formate + 2,5-diamino-4-hydroxy-6-(5-phosphoribosylamino)pyrimidine  (cytoplasm)
   Genes: KLMA_70349

2935. Pyridoxine:oxygen oxidoreductase (deaminating)
   oxygen + pyridoxine => hydrogen peroxide + pyridoxal  (cytoplasm)
   Genes: KLMA_70278

2936. Pyridoxine:oxygen oxidoreductase (deaminating)
   oxygen + pyridoxine => hydrogen peroxide + pyridoxal  (cytoplasm)
   Genes: KLMA_50241

2937. ATP:pyridoxine 5'-phosphotransferase
   ATP + pyridoxine => H+ + ADP + pyridoxine 5-phosphate  (cytoplasm)
   Genes: KLMA_10714

2938. Pyridoxine 5-phosphate:oxygen oxidoreductase
   oxygen + pyridoxine 5-phosphate => hydrogen peroxide + pyridoxal 5-phosphate  (cytoplasm)
   Genes: KLMA_50241

2939. ATP:pyridoxine 5'-phosphotransferase
   ATP + pyridoxine => H+ + ADP + pyridoxine 5-phosphate  (cytoplasm)
   Genes: KLMA_30504

2940. ATP:pyridoxal 5'-phosphotransferase
   ATP + pyridoxamine => H+ + ADP + pyridoxamine 5-phosphate  (cytoplasm)
   Genes: KLMA_10714

2941. ATP:pyridoxal 5'-phosphotransferase
   ATP + pyridoxamine => H+ + ADP + pyridoxamine 5-phosphate  (cytoplasm)
   Genes: KLMA_30504

2942. NAD+ glycohydrolase
   H2O + NAD => H+ + ADP-ribose + nicotinamide  (cytoplasm)

2943. ADP-ribose ribophosphohydrolase
   H2O + ADP-ribose => 2 H+ + AMP + D-ribose 5-phosphate  (cytoplasm)
   Genes: KLMA_80296

2944. ADP-ribose diphosphatase
   H2O + ADP-ribose => 2 H+ + AMP + ribose-5-phosphate  (cytoplasm)

2945. NAD+ phosphohydrolase
   H2O + NAD => 2 H+ + AMP + NMN  (cytoplasm)
   Genes: KLMA_10559

2946. NAD+ phosphohydrolase
   H2O + NAD => 2 H+ + AMP + NMN  (cytoplasm)
   Genes: KLMA_10640

2947. ATP:NAD+ 2'-phosphotransferase
   ATP + NAD => H+ + ADP + NADP(+)  (cytoplasm)
   Genes: KLMA_30282

2948. biotin:CoA ligase (AMP-forming);
   H+ + ATP + biotin => diphosphate + biotinyl-5-AMP  (cytoplasm)
   Genes: KLMA_60514

2949. GTP 8,9-hydrolase
   H2O + GTP => H+ + formamidopyrimidine nucleoside triphosphate  (cytoplasm)
   Genes: KLMA_10488

2950. formamidopyrimidine nucleoside triphosphate amidohydrolase
   H2O + formamidopyrimidine nucleoside triphosphate => H+ + formate + 2,5-diaminopyrimidine nucleoside triphosphate  (cytoplasm)
   Genes: KLMA_10488

2951. 2,5-Diaminopyrimidine nucleoside triphosphate mutase
   2,5-diaminopyrimidine nucleoside triphosphate => 2,5-diamino-6-(5-triphosphoryl-3,4-trihydroxy-2-oxopentyl)-amino-4-oxopyrimidine  (cytoplasm)
   Genes: KLMA_10488

2952. 2-Amino-4-hydroxy-6-(erythro-1,2,3-trihydroxypropyl) dihydropteridine triphosphate hydrolase
   2,5-diamino-6-(5-triphosphoryl-3,4-trihydroxy-2-oxopentyl)-amino-4-oxopyrimidine => H2O + 7,8-dihydroneopterin 3-triphosphate  (cytoplasm)
   Genes: KLMA_10488

2953. 2-Amino-4-hydroxy-6-(erythro-1,2,3-trihydroxypropyl) dihydropteridine triphosphate phosphohydrolase (alkaline optimum)
   3 H2O + 7,8-dihydroneopterin 3-triphosphate => 2 H+ + 3 phosphate + 7,8-dihydroneopterin  (cytoplasm)
   Genes: KLMA_70377

2954. 2-amino-4-hydroxy-6-(D-erythro-1,2,3-trihydroxypropyl)-7,8-dihydropteridine glycolaldehyde-lyase
   7,8-dihydroneopterin => 2-amino-6-(hydroxymethyl)-7,8-dihydropteridin-4-ol + glycolaldehyde  (cytoplasm)
   Genes: KLMA_10126

2955. ATP:2-amino-4-hydroxy-6-hydroxymethyl-7,8-dihydropteridine 6'-pyrophosphotransferase
   ATP + 2-amino-6-(hydroxymethyl)-7,8-dihydropteridin-4-ol => H+ + AMP + (2-amino-4-hydroxy-7,8-dihydropteridin-6-yl)methyl trihydrogen diphosphate  (cytoplasm)
   Genes: KLMA_10126

2956. S-Aminomethyldihydrolipoylprotein:(6S)-tetrahydrofolate aminomethyltransferase (ammonia-forming)
   H+ + 5-formyltetrahydrofolic acid => H2O + 5,10-methenyl-THF  (cytoplasm)
   Genes: KLMA_50231

2957. 5-Formyltetrahydrofolate cyclo-ligase (ADP-forming)
   ATP + 5-formyltetrahydrofolic acid => ADP + phosphate + 5,10-methenyl-THF  (cytoplasm)
   Genes: KLMA_10513

2958. Cytochrome c apocytochrome-c-lyase
   apocytochrome c + ferroheme b => cytochrome c  (cytoplasm)
   Genes: KLMA_80238

2959. Cytochrome c apocytochrome-c-lyase
   apocytochrome c + ferroheme b => cytochrome c  (cytoplasm)
   Genes: KLMA_60164

2960. Coproporphyrinogen:oxygen oxidoreductase(decarboxylating)
   2 H+ + oxygen + coproporphyrinogen III => 2 CO2 + 2 H2O + protoporphyrinogen  (cytoplasm)
   Genes: KLMA_40115

2961. 2-hexaprenyl-6-methoxyphenol[m]+oxygen[m]=> 2-hexaprenyl-6-methoxy-1,4-benzoquinone[m]+H2O[m]
   oxygen + 2-hexaprenyl-6-methoxyphenol => H2O + 2-hexaprenyl-6-methoxy-1,4-benzoquinone  (mitochondrion)
   Genes: KLMA_10125

2962. 2-hexaprenyl-6-methoxy-3-methyl-1,4-benzoquinone[m]+H+[m]+NADPH[m]+oxygen[m]=> 2-hexaprenyl-5-hydroxy-6-methoxy-3-methyl-1,4-benzoquinone[m]+H2O[m]+NADP(+)[m]
   H+ + NADPH + oxygen + 2-hexaprenyl-6-methoxy-3-methyl-1,4-benzoquinone => H2O + NADP(+) + 2-hexaprenyl-5-hydroxy-6-methoxy-3-methyl-1,4-benzoquinone  (mitochondrion)
   Genes: KLMA_20608

2963. 4-hydroxybenzoate[m]+hexaprenyl diphosphate[m]=>3-hexaprenyl-4-hydroxybenzoic acid[m]+diphosphate[m]
   4-hydroxybenzoate + hexaprenyl diphosphate => 2 H+ + diphosphate + 3-hexaprenyl-4-hydroxybenzoic acid  (mitochondrion)
   Genes: KLMA_20244

2964. solanesyl-diphosphate:4-hydroxybenzoate nonaprenyltransferase
   4-hydroxybenzoate + nonaprenyl diphosphate => 2 H+ + diphosphate + nonaprenyl 4-hydroxybenzoate  (mitochondrion)
   Genes: KLMA_20244

2965. 4-hydroxybenzoate[m]+all-trans-polyprenyl diphosphate[m] => 4-hydroxy-3-polyprenylbenzoate[m]+diphosphate[m]
   4-hydroxybenzoate + all-trans-polyprenyl diphosphate => 2 H+ + diphosphate + 4-hydroxy-3-polyprenylbenzoate  (mitochondrion)
   Genes: KLMA_20244

2966. 4-Nitrophenyl phosphate phosphohydrolase
   H2O + 4-nitrophenyl phosphate => phosphate + 4-nitrophenol  (cytoplasm)
   Genes: KLMA_50608

2967. 4-Nitrophenyl phosphate phosphohydrolase
   H2O + 4-nitrophenyl phosphate => phosphate + 4-nitrophenol  (cytoplasm)
   Genes: KLMA_70377

2968. 4-Nitrophenyl phosphate phosphohydrolase
   H2O + 4-nitrophenyl phosphate => phosphate + 4-nitrophenol  (mitochondrion)
   Genes: KLMA_50608

2969. 4-Nitrophenyl phosphate phosphohydrolase
   H2O + 4-nitrophenyl phosphate => phosphate + 4-nitrophenol  (mitochondrion)
   Genes: KLMA_70377

2970. tamoxifen,NADPH:oxygen oxidoreductase (N-oxide-forming)
   H+ + NADPH + oxygen + tamoxifen => H2O + NADP(+) + tamoxifen N-oxide  (cytoplasm)
   Genes: KLMA_10464

2971. tamoxifen,NADPH:oxygen oxidoreductase (N-oxide-forming)
   H+ + NADPH + oxygen + tamoxifen => H2O + NADP(+) + tamoxifen N-oxide  (cytoplasm)
   Genes: KLMA_20781

2972. tamoxifen,NADPH:oxygen oxidoreductase (N-oxide-forming)
   H+ + NADPH + oxygen + tamoxifen => H2O + NADP(+) + tamoxifen N-oxide  (cytoplasm)
   Genes: KLMA_30019

2973. tamoxifen,NADPH:oxygen oxidoreductase (N-oxide-forming)
   H+ + NADPH + oxygen + tamoxifen => H2O + NADP(+) + tamoxifen N-oxide  (cytoplasm)
   Genes: KLMA_40153

2974. 5,6-dihydro-5-fluorouracil amidohydrolase
   H2O + 5,6-dihydro-5-fluorouracil => alpha-fluoro-beta-ureidopropionic acid  (cytoplasm)
   Genes: KLMA_60002

2975. L-Cysteine:tRNA(Cys) ligase (AMP-forming)
   ATP + L-cysteine + tRNA(Cys), mitochondrial => diphosphate + AMP + Cys-tRNA(Cys)  (mitochondrion)
   Genes: KLMA_10137

2976. L-Histidine:tRNA(His) ligase (AMP-forming)
   ATP + L-histidine + tRNA(His), mitochondrial => diphosphate + AMP + His-tRNA(His)  (mitochondrion)
   Genes: KLMA_70127

2977. Fructose conversions (beta-D-Fructose=>D-Fructose)
   beta-D-fructose => D-fructose  (cytoplasm)

2978. 2-acylglycerol acylhydrolase
   H2O + 2-acylglycerol => fatty acid + glycerol  (cytoplasm)
   Genes: KLMA_50217

2979. 2-Aminoacrylate aminohydrolase
   H2O + dehydroalanine => pyruvate + ammonium  (mitochondrion)
   Genes: KLMA_10018

2980. 2-Aminoacrylate aminohydrolase
   H2O + dehydroalanine => pyruvate + ammonium  (mitochondrion)
   Genes: KLMA_20637

2981. 3alpha,7alpha-Dihydroxy-5beta-cholestanate:CoA ligase (AMP-forming)
   ATP + CoA + 3alpha,7alpha-dihydroxy-5beta-cholestanate => AMP + diphosphate + 3alpha,7alpha-dihydroxy-5beta-cholestanoyl-CoA  (cytoplasm)
   Genes: KLMA_50235

2982. acid phosphatase (secreted)
   H2O + FMN => phosphate + riboflavin  (extracellular)
   Genes: KLMA_10834

2983. acid phosphatase (secreted)
   H2O + FMN => phosphate + riboflavin  (extracellular)
   Genes: KLMA_20829

2984. aldehyde dehydrogenase (isoamyl alcohol, NAD)
   H+ + NADH + 3-methylbutanal => NAD + isoamylol  (mitochondrion)
   Genes: KLMA_40102

2985. aldehyde dehydrogenase (isoamyl alcohol, NAD)
   H+ + NADH + 3-methylbutanal => NAD + isoamylol  (mitochondrion)
   Genes: KLMA_40220

2986. aldehyde dehydrogenase (isoamyl alcohol, NAD)
   H+ + NADH + 3-methylbutanal => NAD + isoamylol  (mitochondrion)
   Genes: KLMA_80306

2987. aldehyde dehydrogenase (isoamyl alcohol, NAD)
   H+ + NADH + 3-methylbutanal => NAD + isoamylol  (mitochondrion)
   Genes: KLMA_20158

2988. aldehyde dehydrogenase (isoamyl alcohol, NAD)
   H+ + NADH + 3-methylbutanal => NAD + isoamylol  (mitochondrion)
   Genes: KLMA_20005

2989. aldehyde dehydrogenase (isoamyl alcohol, NAD)
   H+ + NADH + 3-methylbutanal => NAD + isoamylol  (mitochondrion)
   Genes: KLMA_50315

2990. aldehyde dehydrogenase (isoamyl alcohol, NAD)
   H+ + NADH + 3-methylbutanal => NAD + isoamylol  (mitochondrion)
   Genes: KLMA_40624

2991. aldehyde dehydrogenase (isobutyl alcohol, NAD)
   H+ + NADH + isobutyraldehyde => NAD + isobutanol  (cytoplasm)
   Genes: KLMA_40102

2992. aldehyde dehydrogenase (isobutyl alcohol, NAD)
   H+ + NADH + isobutyraldehyde => NAD + isobutanol  (cytoplasm)
   Genes: KLMA_40220

2993. aldehyde dehydrogenase (isobutyl alcohol, NAD)
   H+ + NADH + isobutyraldehyde => NAD + isobutanol  (cytoplasm)
   Genes: KLMA_80306

2994. aldehyde dehydrogenase (isobutyl alcohol, NAD)
   H+ + NADH + isobutyraldehyde => NAD + isobutanol  (cytoplasm)
   Genes: KLMA_20158

2995. aldehyde dehydrogenase (isobutyl alcohol, NAD)
   H+ + NADH + isobutyraldehyde => NAD + isobutanol  (cytoplasm)
   Genes: KLMA_20005

2996. aldehyde dehydrogenase (isobutyl alcohol, NAD)
   H+ + NADH + isobutyraldehyde => NAD + isobutanol  (cytoplasm)
   Genes: KLMA_50315

2997. aldehyde dehydrogenase (isobutyl alcohol, NAD)
   H+ + NADH + isobutyraldehyde => NAD + isobutanol  (cytoplasm)
   Genes: KLMA_40624

2998. aldehyde dehydrogenase (isobutyl alcohol, NAD)
   H+ + NADH + isobutyraldehyde => NAD + isobutanol  (mitochondrion)
   Genes: KLMA_40102

2999. aldehyde dehydrogenase (isobutyl alcohol, NAD)
   H+ + NADH + isobutyraldehyde => NAD + isobutanol  (mitochondrion)
   Genes: KLMA_40220

3000. aldehyde dehydrogenase (isobutyl alcohol, NAD)
   H+ + NADH + isobutyraldehyde => NAD + isobutanol  (mitochondrion)
   Genes: KLMA_80306

3001. aldehyde dehydrogenase (isobutyl alcohol, NAD)
   H+ + NADH + isobutyraldehyde => NAD + isobutanol  (mitochondrion)
   Genes: KLMA_20158

3002. aldehyde dehydrogenase (isobutyl alcohol, NAD)
   H+ + NADH + isobutyraldehyde => NAD + isobutanol  (mitochondrion)
   Genes: KLMA_20005

3003. aldehyde dehydrogenase (isobutyl alcohol, NAD)
   H+ + NADH + isobutyraldehyde => NAD + isobutanol  (mitochondrion)
   Genes: KLMA_50315

3004. aldehyde dehydrogenase (isobutyl alcohol, NAD)
   H+ + NADH + isobutyraldehyde => NAD + isobutanol  (mitochondrion)
   Genes: KLMA_40624

3005. aldehyde dehydrogenase (isobutyl alcohol, NADP)
   H+ + NADPH + isobutyraldehyde => NADP(+) + isobutanol  (cytoplasm)
   Genes: KLMA_80339

3006. ATP diphosphohydrolase (phosphate-forming)
   ATP + 2 H2O => 2 H+ + AMP + 2 phosphate  (cytoplasm)
   Genes: KLMA_50381

3007. ATP:1D-myo-inositol-5-diphosphate-pentakisphosphate phosphotransferase
   ATP + 5-diphospho-1D-myo-inositol pentakisphosphate => ADP + 1D-myo-Inositol bisdiphosphate tetrakisphosphate  (cytoplasm)
   Genes: KLMA_40523

3008. ATP:NADH 2'-phosphotransferase
   NADH + ATP => H+ + NADPH + ADP  (mitochondrion)
   Genes: KLMA_60357

3009. bicarbonate[c]+H+[c]<=>carbon dioxide[c]+H2O[c]
   CO2 + H2O => H+ + bicarbonate  (cytoplasm)
   Genes: KLMA_80142

3010. carbonyl reductase
   H+ + NADPH + 4-(N-nitrosomethylamino)-1-(3-pyridyl)-1-butanone => NADP(+) + 4-(methylnitrosamino)-1-(3-pyridyl)-1-butanol  (cytoplasm)
   Genes: KLMA_10783

3011. carbonyl reductase
   H+ + NADPH + 4-(N-nitrosomethylamino)-1-(3-pyridyl)-1-butanone => NADP(+) + 4-(methylnitrosamino)-1-(3-pyridyl)-1-butanol  (mitochondrion)
   Genes: KLMA_10783